Exchange and demand reactions in an organism or community that the file does not name
Subsystem of SRR9220259.asm1 (Gibbons-Lab/2021_microbiome_course_data), a genome-scale metabolic model of an organism or community that the file does not name. It holds 442 reactions.

Boundary reactions, cytosol, leaves the system: 2-Octaprenyl-6-hydroxyphenol; P-Cresol; Aminoacetaldehyde; Heme O C49H56FeN4O5; Lipoate (protein bound); Siroheme; 4-Hydroxy-benzyl alcohol.

Boundary reactions, extracellular space, both ways: (R)-Propane-1,2-diol; (S)-Propane-1,2-diol; 1,4-alpha-D-glucan; 1,5-Diaminopentane; 2',3'-Cyclic AMP; 2',3'-Cyclic CMP; 2',3'-Cyclic GMP; 2',3'-Cyclic UMP; 2,3-diaminopropionate; 2,5-diketo-D-gluconate; Meso-2,6-Diaminoheptanedioate; 2-Aminoethylphosphonate; 2-Dehydro-3-deoxy-D-gluconate; 2 Hydroxymethyl phenol; N 2 methyl 3 5 dinitrophenyl 4 methyl 3 5 dinitroaniline; D-Glycerate 2-phosphate; 3,4-Dihydroxyphenylacetaldehyde; N N bis 3 5 dinitrotolyl amine; 3 AMP; 3 CMP; Guanosine 3 phosphate; 3 Hydroxy 4 acetylthiobutanoic acid; 3-hydroxycinnamic acid; 3 Hydroxyphenylacetic acid C8H8O3; 3-(3-hydroxy-phenyl)propionate; 3-Methylbutanoic acid; 3-Oxoadipate; 3-Phospho-D-glycerate; 3 UMP; 4-Aminobutanoate; 4-aminobenzoyl-glutamate; 4-Amino-5-hydroxymethyl-2-methylpyrimidine; 4 Hydroxyphenylacetic acid C8H8O3; 4-Hydroxyphenylacetaldehyde; 4-Hydroxyphenylacetate; 4-Hydroxy-L-threonine; 5-Dehydro-D-gluconate; 5'-deoxyribose; 5-Methylthio-5-deoxy-D-ribulose 1-phosphate; 5-Methylthio-D-ribose; 6 Aminopenicillanic acid; 6 acetylthiohexanoic acid; L-alanine-D-glutamate-meso-2,6-diaminoheptanedioate-D-alanine; L-alanine-D-glutamate-meso-2,6-diaminoheptanedioate; L-alanine-D-glutamate; L-alanine-L-glutamate; Acetate; Acetoacetate; Acetaldehyde; N-Acetyl-D-galactosamine 1-phosphate; N-Acetyl-D-galactosamine; N-Acetyl-D-glucosamine 1-phosphate; N-Acetyl-D-glucosamine; N-Acetyl-D-mannosamine; N-Acetylmuramate; N-Acetylneuraminate; Cis-Aconitate; O-Acetyl-L-serine; R Acetoin; Adenine; Adenosine; Agmatine; Aminoimidazole-riboside; 2-Oxoglutarate; Beta-Alanine; Ala L asp L; Ala L glu L; Ala-L-Thr-L; D-Alanine; L-Alanine; Ala-Gln; Ala-His; Ala-Leu; D-Alanyl-D-alanine; L-alanylglycine; L alaninylhistidine; L alaninylleucine; L alaninylthreonine; L alaninyltryptophan; D-Allose; Allantoin; AMP; N-Acetyl-D-glucosamine(anhydrous)N-Acetylmuramic acid; D Arabinose; L-Arabinose; Arbutin; L-Arginine; L-Ascorbate; L-Asparagine; Arsenite; Arsenate; L-Aspartate; Butyrate (n-C4:0); Butanesulfonate; Butanesulfonate; Benzoate; Calcium; L-Carnosine; Cellobiose; Cys Gly; Choline; Choline sulfate; N,N'-diacetylchitobiose; Citrate; Chloride; CMP; CO2; Carbon monoxide; Co2+; Coprogen; Coprogen unloaded (no Fe(III)); Creatine cytosol; L-Carnitine; Cytosine; Crotonobetaine; Copper; Cu+; Hydrogen cyanide; Cyanate; D-Cysteine; L-Cysteine; Cytidine; Diacetylchitobiose; Deoxyadenosine; DAMP; Decanoate (n-C10:0); DCMP; Deoxycytidine; Dodecanoate (n-C12:0); DGMP; Deoxyguanosine; Dihydroxyacetone; DIMP C10H12N4O7P; Deoxyinosine; Dimethyl sulfide; Dimethyl sulfoxide; Dopamine; Deoxyribose; DTMP; DUMP; Deoxyuridine; 1-deoxy-D-xylulose; Enterochelin; Ethanolamine; Ethanesulfonate; Ethanesulfonate; Ethanol; D-Fructose 6-phosphate; Flavin adenine dinucleotide oxidized; Formaldehyde.

Boundary reactions, extracellular space, both ways: Fe2+; Iron (Fe3+); Fe(III)dicitrate; 2-3-dihydroxybenzoylserine trimer-Fe-III; Ferric 2,3-dihydroxybenzoylserine; Fe(III)hydroxamate; Fe(III)hydoxamate, unloaded; Ferrypyoverdine P putida KT2440 specific; Fe-enterobactin; Generic ferrioxamine-Fe-III; Ferroxamine minus Fe(3); FMN C17H19N4O9P; Folate; Formate; Formamide; D-Fructose; D-Fructuronate; L-Fucose; Fumarate; D-Glucose 1-phosphate; Sn-Glycero-3-phosphocholine; Sn-Glycero-3-phosphoethanolamine; Glycerophosphoglycerol; Sn-Glycero-3-phospho-1-inositol; Glycerophosphoserine; D-Glucose 6-phosphate; Alpha-D-Galactose 1-phosphate; Beta D-Galactose; D-Galactose; D Galactosamine C6H13NO5; D-Galactarate; D-Galactonate; L-Galactonate; D Galactarate; Galactitol; D-Galacturonate; D-Glucosamine 6-phosphate; D-Glucosamine; GDP; D-Glucose; Alpha D-glucose; D-Gluconate; D-Glucarate; D-Glucuronate 1-phosphate; D-Glucuronate; L-Glutamine; L-Glutamate; Beta-1,3/1,4-glucan (Barley, n=4, Glc beta1->3,4 Glc); Beta-1,3/1,4-glucan (Barley, n=6, Glc beta1->3,4 Glc); Gly asn L; Gly asp L; Gly-Cys; Glycine; Gly-Gln; Gly glu L; Gly-Leu; Gly-Met; Gly-Phe; Gly pro L C7H12N2O3; Gly-Tyr; D-Glyceraldehyde; Glycine betaine; Glycerol 2-phosphate; Glycerol 3-phosphate; (R)-Glycerate; Glycerol; Glycolate; L glycinylglutamine; L glycinylglutamate; Glycylglycine; Glycine-glycine-glutamine tripeptide; L Glycinylmethionine; Glycylphenylalanine; L glycinylserine; GMP; Guanosine; Oxidized glutathione; Reduced glutathione; GTP; Guanine; Hydrogen; Hydrogen peroxide; H2O; Hydrogen sulfide; H+; Hexadecanoate (n-C16:0); Hexadecenoate (n-C16:1); Hexanesulfonate; L-Histidine; L histidinylglycine; L histidinylhistidine; L-Homoserine; Heptanoate; Hydroquinone; Hexanoate (n-C6:0); Hypoxanthine; Isobutanol; Isocitrate; L-Idonate; L-Isoleucine; IMP; Indole; Myo-Inositol; Inosine; Isethionic acid; Iron bound extracellular staphyloferrin A; Iron bound extracellular staphyloferrin B; Isethionate; Potassium; D-Lactate; L-Lactate; Lactose; L-Leucine; Leucylleucine; Lipoate; Laminaribiose; Linoleic acid (all cis C18:2) n-6; L-Lysine; Lysine-glutamine-glycine tripeptide; L-Lyxose; M-Xylene; Alpha Methyl D glucoside; D-Malate; L-Malate; Maltose; Maltoheptaose; Maltohexaose; Maltopentaose; Maltotriose; Maltotetraose; D-Mannose 6-phosphate; D-Mannose; 2(alpha-D-Mannosyl)-D-glycerate; Beta Methylglucoside; Melibiose; Methanol; Met L ala L C8H16N2O3S; D-Methionine; L-Methionine; 1-O-methyl-Beta-D-glucuronate; L methionine R oxide; L Methionine S oxide; L-methionine-R-sulfoxide; L-Methionine Sulfoxide; Magnesium; Myo-Inositol hexakisphosphate; S-Methyl-L-methionine; Manganese; D-Mannitol; Molybdate.

Boundary reactions, extracellular space, both ways: Methanesulfonate; (2R,4S)-2-methyl-2,3,3,4-tetrahydroxytetrahydrofuran; Nitrous oxide; Nicotinate; Ammonium; NMN; Nitrite; Nitrate; Nitric oxide; Nonanoate; O2; Superoxide anion; Oxaloacetate; Octadecanoate (n-C18:0); Octadecenoate (n-C18:1); Octanoate (n-C8:0); D-Ornithine; L Ornithine; Ornithine; Orotate; P-methyltoluene; Phenylacetic acid; Phenylacetaldehyde; Phenylethyl alcohol; Phenethylamine; Penicillin G C16H18N2O4S; Pentanesulfonate; Phosphoenolpyruvate; L-Phenylalanine; 10 Phenyldecanoic acid; 7 Phenylheptanoic acid; 6 Phenylhexanoic acid; Protoheme; 9 Phenylnonanoic acid; 8 Phenyloctanoic acid; 5 phenylvaleric acid; Phosphate; (R)-Pantothenate; Propionate (n-C3:0); Propanal; Phosphonate; Diphosphate; Phenylpropanoate; Phosphonate; L-Proline; L-Prolinylglycine; Proline-histidine-glutamine tripeptide; O-Phospho-L-serine; Pseudouridine; Pentanoate; Putrescine; Petroselaidic acid; Pyridoxamine; Pyridoxal; Pyridoxine; Pyoverdine P putida specific; Pyruvate; Quinate; Alpha-D-Ribose 5-phosphate; Raffinose; D-Ribose; Riboflavin C17H20N4O6; L-Rhamnose; N Ribosylnicotinamide; Sulfur; Salicylate; Salmochelin-S4; Salmochelin-S4-Fe-III; Salicin; D-Sorbitol; Selenate; D-Serine; L-Serine; Serine-glutamine-glycine tripeptide; Siroheme; Shikimate; Selenite; Sulfite; Sulfate; Spermidine; Staphyloferrin A; Staphyloferrin B; Succinate; Sucrose; Sulfoacetate; Sulfoacetate; D-Tagatose; D-tartrate; L-tartrate; Taurine; Thiocyanate; Tetrathionate; Tagatose; Thiamin; L-Threonine; L-Threonine O-3-phosphate; Thymine; Thymidine; Trimethylamine; Trimethylamine N-oxide; 2 4 6 Trinitrotoluene; Toluene; Trehalose; L-Tryptophan; Thiosulfate; Tetradecanoate (n-C14:0); Tetradecenoate (n-C14:1); Trithionate; Tyramine; L-Tyrosine; Phosphotyrosine; UDP-N-acetyl-D-glucosamine; Undecaprenyl diphosphate; Undecaprenyl phosphate; UDP-N-acetyl-D-galactosamine; UDPglucose; UDPgalactose; UDP-D-glucuronate; UMP; Uracil; Urate; Urea; Uridine; Vaccenic acid; D Valine; L-Valine; Xanthine; Xanthosine 5'-phosphate; Xanthosine; Xylotriose; D-Xylose; Xylan (4 backbone units, 1 glcur side chain); Xylobiose; L-Xylulose; Zinc.